One subsystem of bin31_IDBA_re-assembly_contigs.fa_assembly.RAST.mdl (vicru93/Community-scale-metabolic-modelling-in-AD), a genome-scale metabolic model of an organism or community that the file does not name: 14 reactions and 20 genes.
The model file names no subsystems; reactions are grouped by the subsystem or pathway that their identifiers have in BiGG, VMH, KEGG or MetaCyc, so a group may be only a fragment of its pathway.

- NADP + 2,3-Dihydroxy-3-methylvalerate <-> NADPH + H+ + (R)-3-Hydroxy-3-methyl-2-oxopentanoate in the cytosol. (R)-2,3-Dihydroxy-3-methylpentanoate:NADP+ oxidoreductase (isomerizing) (EC 1.1.1.86), encoded by bin31_IDBA_re-assembly_contigs.fa_assembly.RAST.CDS.1540 or (bin31_IDBA_re-assembly_contigs.fa_assembly.RAST.CDS.1540_mRNA and bin31_IDBA_re-assembly_contigs.fa_assembly.RAST.CDS.1540).
- 2-Aceto-2-hydroxybutanoate <-> (R)-3-Hydroxy-3-methyl-2-oxopentanoate in the cytosol. (S)-2-Aceto-2-hydroxybutanoate:NADP+ oxidoreductase (isomerizing) (EC 5.4.99.3, 1.1.1.86), encoded by bin31_IDBA_re-assembly_contigs.fa_assembly.RAST.CDS.1540 or (bin31_IDBA_re-assembly_contigs.fa_assembly.RAST.CDS.1540_mRNA and bin31_IDBA_re-assembly_contigs.fa_assembly.RAST.CDS.1540).
- Pyruvate + L-Valine <-> L-Alanine + 3-Methyl-2-oxobutanoate in the cytosol. L-Valine:pyruvate aminotransferase (EC 2.6.1.66), encoded by bin31_IDBA_re-assembly_contigs.fa_assembly.RAST.CDS.755 and bin31_IDBA_re-assembly_contigs.fa_assembly.RAST.CDS.755_mRNA.
- H2O + Acetyl-CoA + 3-Methyl-2-oxobutanoate -> CoA + H+ + 2-Isopropylmalate in the cytosol. acetyl-CoA:3-methyl-2-oxobutanoate C-acetyltransferase (thioester-hydrolysing, carboxymethyl-forming) (EC 2.3.3.13, 4.1.3.12), no gene assigned.
- 2-Isopropylmalate <-> H2O + 2-Isopropylmaleate in the cytosol. 2-Isopropylmalate hydro-lyase (EC 4.2.1.33), encoded by (bin31_IDBA_re-assembly_contigs.fa_assembly.RAST.CDS.1744_mRNA and bin31_IDBA_re-assembly_contigs.fa_assembly.RAST.CDS.1948_mRNA and bin31_IDBA_re-assembly_contigs.fa_assembly.RAST.CDS.1948 and bin31_IDBA_re-assembly_contigs.fa_assembly.RAST.CDS.1744) or (bin31_IDBA_re-assembly_contigs.fa_assembly.RAST.CDS.1949_mRNA and bin31_IDBA_re-assembly_contigs.fa_assembly.RAST.CDS.1743 and bin31_IDBA_re-assembly_contigs.fa_assembly.RAST.CDS.1949 and bin31_IDBA_re-assembly_contigs.fa_assembly.RAST.CDS.1743_mRNA).
- 3-Isopropylmalate <-> H2O + 2-Isopropylmaleate in the cytosol. 3-Isopropylmalate hydro-lyase (EC 4.2.1.33), encoded by bin31_IDBA_re-assembly_contigs.fa_assembly.RAST.CDS.1948_mRNA and bin31_IDBA_re-assembly_contigs.fa_assembly.RAST.CDS.1743 and bin31_IDBA_re-assembly_contigs.fa_assembly.RAST.CDS.1743_mRNA and bin31_IDBA_re-assembly_contigs.fa_assembly.RAST.CDS.1949 and bin31_IDBA_re-assembly_contigs.fa_assembly.RAST.CDS.1949_mRNA and bin31_IDBA_re-assembly_contigs.fa_assembly.RAST.CDS.1744_mRNA and bin31_IDBA_re-assembly_contigs.fa_assembly.RAST.CDS.1744 and bin31_IDBA_re-assembly_contigs.fa_assembly.RAST.CDS.1948.
- NAD + 3-Isopropylmalate <-> NADH + H+ + 2-isopropyl-3-oxosuccinate in the cytosol. 3-Isopropylmalate:NAD+ oxidoreductase (EC 1.1.1.85), encoded by bin31_IDBA_re-assembly_contigs.fa_assembly.RAST.CDS.2104_mRNA and bin31_IDBA_re-assembly_contigs.fa_assembly.RAST.CDS.860 and bin31_IDBA_re-assembly_contigs.fa_assembly.RAST.CDS.2104 and bin31_IDBA_re-assembly_contigs.fa_assembly.RAST.CDS.860_mRNA.
- H+ + 2-isopropyl-3-oxosuccinate -> CO2 + 4MOP in the cytosol. 2-Oxo-4-methyl-3-carboxypentanoate decarboxylation, no gene assigned.
- 2,3-Dihydroxy-3-methylvalerate -> H2O + 3MOP in the cytosol. (R)-2,3-Dihydroxy-3-methylpentanoate hydro-lyase (EC 4.2.1.9), encoded by bin31_IDBA_re-assembly_contigs.fa_assembly.RAST.CDS.1988 and bin31_IDBA_re-assembly_contigs.fa_assembly.RAST.CDS.1988_mRNA.
- NADH + CO2 + 2-Oxobutyrate <-> NAD + D-erythro-3-Methylmalate in the cytosol. (2R,3S)-3-methylmalate:NAD+ oxidoreductase (EC 1.1.1.85), encoded by bin31_IDBA_re-assembly_contigs.fa_assembly.RAST.CDS.2104_mRNA and bin31_IDBA_re-assembly_contigs.fa_assembly.RAST.CDS.860 and bin31_IDBA_re-assembly_contigs.fa_assembly.RAST.CDS.2104 and bin31_IDBA_re-assembly_contigs.fa_assembly.RAST.CDS.860_mRNA.
- NADP + 2,3-Dihydroxy-isovalerate <-> NADPH + H+ + 2-Oxo-3-hydroxyisovalerate in the cytosol. (R)-2,3-Dihydroxy-3-methylbutanoate:NADP+ oxidoreductase (isomerizing) (EC 1.1.1.86), encoded by bin31_IDBA_re-assembly_contigs.fa_assembly.RAST.CDS.1540 or (bin31_IDBA_re-assembly_contigs.fa_assembly.RAST.CDS.1540_mRNA and bin31_IDBA_re-assembly_contigs.fa_assembly.RAST.CDS.1540).
- Pyruvate + H+ + 2-Oxobutyrate -> CO2 + 2-Aceto-2-hydroxybutanoate in the cytosol. pyruvate:2-oxobutanoate acetaldehydetransferase (decarboxylating) (EC 2.2.1.6), encoded by bin31_IDBA_re-assembly_contigs.fa_assembly.RAST.CDS.1539 and bin31_IDBA_re-assembly_contigs.fa_assembly.RAST.CDS.1539_mRNA.
- 2 Pyruvate + H+ -> CO2 + (2S)-2-hydroxy-2-methyl-3-oxobutanoate in the cytosol. pyruvate:pyruvate acetaldehydetransferase (decarboxylating) (EC 4.1.3.18, 2.2.1.6), encoded by bin31_IDBA_re-assembly_contigs.fa_assembly.RAST.CDS.1539 and bin31_IDBA_re-assembly_contigs.fa_assembly.RAST.CDS.1539_mRNA.
- (2R)-2,3-dihydroxy-3-methylbutanoate -> H2O + 3-Methyl-2-oxobutanoate in the cytosol. (R)-2,3-Dihydroxy-3-methylbutanoate hydro-lyase (EC 4.2.1.9), encoded by bin31_IDBA_re-assembly_contigs.fa_assembly.RAST.CDS.1988 and bin31_IDBA_re-assembly_contigs.fa_assembly.RAST.CDS.1988_mRNA.

Genes: bin31_IDBA_re-assembly_contigs.fa_assembly.RAST.CDS.1540, bin31_IDBA_re-assembly_contigs.fa_assembly.RAST.CDS.1540_mRNA, bin31_IDBA_re-assembly_contigs.fa_assembly.RAST.CDS.755, bin31_IDBA_re-assembly_contigs.fa_assembly.RAST.CDS.755_mRNA, bin31_IDBA_re-assembly_contigs.fa_assembly.RAST.CDS.1948_mRNA, bin31_IDBA_re-assembly_contigs.fa_assembly.RAST.CDS.1743, bin31_IDBA_re-assembly_contigs.fa_assembly.RAST.CDS.1743_mRNA, bin31_IDBA_re-assembly_contigs.fa_assembly.RAST.CDS.1949, bin31_IDBA_re-assembly_contigs.fa_assembly.RAST.CDS.1949_mRNA, bin31_IDBA_re-assembly_contigs.fa_assembly.RAST.CDS.1744_mRNA, bin31_IDBA_re-assembly_contigs.fa_assembly.RAST.CDS.1744, bin31_IDBA_re-assembly_contigs.fa_assembly.RAST.CDS.1948, bin31_IDBA_re-assembly_contigs.fa_assembly.RAST.CDS.2104_mRNA, bin31_IDBA_re-assembly_contigs.fa_assembly.RAST.CDS.860, bin31_IDBA_re-assembly_contigs.fa_assembly.RAST.CDS.2104, bin31_IDBA_re-assembly_contigs.fa_assembly.RAST.CDS.860_mRNA, bin31_IDBA_re-assembly_contigs.fa_assembly.RAST.CDS.1988, bin31_IDBA_re-assembly_contigs.fa_assembly.RAST.CDS.1988_mRNA, bin31_IDBA_re-assembly_contigs.fa_assembly.RAST.CDS.1539, bin31_IDBA_re-assembly_contigs.fa_assembly.RAST.CDS.1539_mRNA

Subsystem: Valine, leucine and isoleucine biosynthesis